iMM904TKs (JBEI/jqmm): Nitrogen Metabolism
Organism: Saccharomyces cerevisiae S288C
3 reactions and 4 genes.

reaction | equation | compartment | EC | gene rule | PMID
nitrilase | 2 H2O + Indole-3-acetonitrile -> Indole-3-acetate + Ammonium | cytoplasm | 3.5.5.1 | NIT1 or NIT3 or NIT2 | -
urea carboxylase | ATP + Bicarbonate + Urea <-> ADP + Allophanate + H+ + Phosphate | cytoplasm | 6.3.4.6 | DUR12 | -
allophanate hydrolase | Allophanate + 3 H+ + H2O -> 2 CO2 + 2 Ammonium | cytoplasm | 3.5.1.54 | DUR12 | -

Genes: DUR12, NIT1, NIT3, NIT2